Lactobacillus plantarum strain RI-165 (Tjmoutinho/Lactobacillus): Terpenoid backbone biosynthesis
Organism: Lactiplantibacillus plantarum
9 reactions and 12 genes.
The model file names no subsystems; reactions are grouped by the subsystem or pathway that their identifiers have in BiGG, VMH, KEGG or MetaCyc, so a group may be only a fragment of its pathway.

reaction | equation | compartment | EC | gene rule | PMID
ATP:(R)-mevalonate 5-phosphotransferase | ATP + Mevalonic acid <=> ADP + H+ + 5-phosphomevalonate | cytosol | 2.7.1.36 | 1590_._357_._peg_._1619 or (1590_._357_._peg_._2420 or 1590_._357_._peg_._538) | -
ATP:(R)-5-phosphomevalonate phosphotransferase | ATP + H+ + 5-phosphomevalonate <=> ADP + 5-diphosphomevalonate | cytosol | 2.7.4.2 | 1590_._357_._peg_._1617 | -
ATP:(R)-5-diphosphomevalonate carboxy-lyase (adding ATP; isopentenyl-diphosphate-forming) | ATP + 5-diphosphomevalonate => ADP + Phosphate + CO2 + Isopentenyldiphosphate | cytosol | 4.1.1.33 | 1590_._357_._peg_._1618 | -
trans,trans-Farnesyl-diphosphate:isopentenyl-diphosphate farnesyltranstransferase | Isopentenyldiphosphate + Farnesyldiphosphate => PPi + H+ + Geranylgeranyl diphosphate | cytosol | 2.5.1.29 | (1590_._357_._peg_._352 or 1590_._357_._peg_._899) or 1590_._357_._peg_._353 | -
Isopentenyl-diphosphate delta3-delta2-isomerase | Isopentenyldiphosphate <=> DMAPP | cytosol | 5.3.3.2 | 1590_._357_._peg_._1616 | -
Dimethylallyl-diphosphate:isopentenyl-diphosphate | Isopentenyldiphosphate + DMAPP => PPi + H+ + Geranyldiphosphate | cytosol | 2.5.1.1 | 1590_._357_._peg_._2484 | -
Geranyl-diphosphate:isopentenyl-diphosphate geranyltrans-transferase | Isopentenyldiphosphate + Geranyldiphosphate => PPi + H+ + Farnesyldiphosphate | cytosol | 2.5.1.10 | 1590_._357_._peg_._2484 or 1590_._357_._peg_._2484 | -
Undecaprenyl diphosphate synthase | 8 Isopentenyldiphosphate + Farnesyldiphosphate <=> 8 PPi + 8 H+ + Bactoprenyl diphosphate | cytosol | 2.5.1.31 | 1590_._357_._peg_._141 | -
(R)-Mevalonate:NAD+ oxidoreductase (CoA-acetylating) | 2 NAD + CoA + Mevalonic acid <=> 2 NADH + 2 H+ + HMG-CoA | cytosol | 1.1.1.88 | 1590_._357_._peg_._2183 | -